Glutamate metabolism in Carnobacterium maltaromaticum DSM 20722
Subsystem of AGORA2 Carnobacterium maltaromaticum DSM 20722, a genome-scale metabolic model of Carnobacterium maltaromaticum DSM 20722, version 2.01. It holds 6 reactions and 8 genes.

reaction | equation | compartment | EC | gene rule | PMID
D-alanine transaminase | 2-Oxoglutarate + D-alanine ⇌ D-Glutamate + Pyruvate | cytosol | 2.6.1.21 | IV75_RS14150 | -
glutamate racemase | D-Glutamate ⇌ L-glutamate | cytosol | 5.1.1.3 | IV75_RS10165 | -
Glutamine Synthetase | ATP + L-glutamate + Ammonium → ADP + L-glutamine + H+ + phosphate | cytosol | 6.3.1.2 | IV75_RS09530 | -
L-Glutamate:NADP+ oxidoreductase (transaminating) | 2 L-glutamate + NADP+ ⇌ 2-Oxoglutarate + L-glutamine + H+ + NADPH | cytosol | 1.4.1.13 | unknown gene and IV75_RS08250 | -
glutamate dehydrogenase (NADP) | L-glutamate + H2O + NADP+ ⇌ 2-Oxoglutarate + H+ + NADPH + Ammonium | cytosol | 1.4.1.4 | IV75_RS00855 | -
Glutamate Decarboxylase | L-glutamate + H+ → 4-Aminobutanoate + CO2 | cytosol | 4.1.1.15 | IV75_RS12945 or IV75_RS05810 or IV75_RS04810 | -